AGORA2 Staphylococcus aureus M0340: Tyrosine metabolism
Organism: Staphylococcus aureus M0340
3 reactions and 4 genes.

1. prephenate dehydrogenase, EC 1.3.1.12
   NAD+ + Prephenate -> 3-(4-hydroxyphenyl)pyruvate + CO2 + NADH  (cytosol)
   Genes: 1157024.3.2033_15.peg
   MetaNetX MNXR4402

2. Tyrosine Transaminase, EC 2.6.1.1, 2.6.1.5, 2.6.1.57, 2.6.1.9
   2-Oxoglutarate + L-tyrosine <-> 3-(4-hydroxyphenyl)pyruvate + L-glutamate  (cytosol)
   Genes: 1157024.3.1397_17.peg or 1157024.3.2668_21.peg
   KEGG R00734; MetaNetX MNXR105000

3. PrephenateNADP+ oxidoreductase(decarboxylating), EC 1.3.1.13
   NADP+ + Prephenate -> 3-(4-hydroxyphenyl)pyruvate + CO2 + NADPH  (cytosol)
   Genes: SYQ_RS14080
   MetaNetX MNXR4403

Genes: 1157024.3.2033_15.peg, SYQ_RS14080, 1157024.3.1397_17.peg, 1157024.3.2668_21.peg